One subsystem of AGORA2 Escherichia coli P0299438 2, a genome-scale metabolic model of Escherichia coli P0299438 2, version 2.01: 14 reactions and 13 genes.

1. 3,4-Dihydroxy-2-butanone-4-phosphate synthase, EC 4.1.99.12
   D-ribulose 5-phosphate(2-) => 3,4-dihydroxy-2-butanone 4-phosphate + Formate + H+  (cytosol)
   Genes: 1116152.3.3134_6.peg
   MetaNetX MNXR26412

2. riboflavin synthase, EC 2.5.1.9
   4-(1-D-Ribitylamino)-5-aminouracil + 3,4-dihydroxy-2-butanone 4-phosphate => 6,7-Dimethyl-8-(1-D-ribityl)lumazine + 2 H2O + phosphate  (cytosol)
   Genes: 1116152.3.1231_8.peg
   MetaNetX MNXR82301

3. riboflavin synthase, EC 2.5.1.9
   2 6,7-Dimethyl-8-(1-D-ribityl)lumazine => 4-(1-D-Ribitylamino)-5-aminouracil + Riboflavin  (cytosol)
   Genes: 1116152.3.1498_10.peg
   MetaNetX MNXR84099

4. Riboflavin Kinase, EC 2.7.1.26
   ATP + Riboflavin => ADP + FMN + H+  (cytosol)
   Genes: 1116152.3.4581_17_19.peg
   KEGG R00549; MetaNetX MNXR103429

5. FMN Adenylyltransferase, EC 2.7.7.2
   ATP + FMN + H+ => FAD + Diphosphate  (cytosol)
   Genes: 1116152.3.4581_17_19.peg
   Rhea 17240; KEGG R00161; MetaNetX MNXR95501

6. FMN reductase, EC 1.5.1.29
   FMN + H+ + NADH => Reduced FMN + NAD+  (cytosol)
   Genes: ECP02994382_RS03740
   MetaNetX MNXR69003

7. diaminohydroxyphosphoribosylaminopryrimidine deaminase (25drapp), EC 3.5.4.26
   2,5-Diamino-6-(ribosylamino)-4-(3H)-pyrimidinone 5-phosphate + H2O + H+ => 5-Amino-6-(5-phosphoribosylamino)uracil + Ammonium  (cytosol)
   Genes: 1116152.3.1230_2_5.peg

8. 5-amino-6-(5-phosphoribosylamino)uracil reductase, EC 1.1.1.193
   5-Amino-6-(5-phosphoribosylamino)uracil + H+ + NADPH => 5-Amino-6-(5-phosphoribitylamino)uracil + NADP+  (cytosol)
   Genes: 1116152.3.1230_2_5.peg
   MetaNetX MNXR745

9. pyrimidine phosphatase, EC 3.1.3.-
   5-Amino-6-(5-phosphoribitylamino)uracil + H2O => 4-(1-D-Ribitylamino)-5-aminouracil + phosphate  (cytosol)
   MetaNetX MNXR4352

10. Ferroxidase, EC 1.16.3.1
   4 Fe2+ + 4 H+ + O2 => 4 Fe3+ + 2 H2O  (cytosol)
   Genes: ECP02994382_RS03095
   MetaNetX MNXR2250

11. GTP cyclohydrolase II, EC 3.5.4.25
   GTP + 3 H2O => 2,5-Diamino-6-hydroxy-4-(5-phosphoribosylamino)-pyrimidine + Formate + 2 H+ + Diphosphate  (cytosol)
   Genes: 1116152.3.404.peg
   MetaNetX MNXR2835

12. diaminohydroxyphosphoribosylaminopyrimidine deaminase, EC 3.5.4.26
   2,5-Diamino-6-hydroxy-4-(5-phosphoribosylamino)-pyrimidine + H2O + H+ => 5-Amino-6-(5-phosphoribosylamino)uracil + Ammonium  (cytosol)
   Genes: ECP02994382_RS06330 and ECP02994382_RS06330
   MetaNetX MNXR82287

13. GTP diphosphokinase, EC 2.7.6.5
   ATP + GTP => AMP + Guanosine 3-diphosphate 5-triphosphate + H+  (cytosol)
   Genes: ECP02994382_RS14695 or ECP02994382_RS19095
   MetaNetX MNXR69192

14. 5-Nucleotidase (dTMP), EC 3.1.3.35, 3.1.3.5, 3.1.3.89
   H2O + NMN => phosphate + N-Ribosylnicotinamide  (cytosol)
   Genes: ECP02994382_RS06665 or ECP02994382_RS21555
   MetaNetX MNXR15016

Subsystem: Vitamin B2 metabolism